One subsystem of SRR9206507.asm1 (Gibbons-Lab/2021_microbiome_course_data), a genome-scale metabolic model of an organism or community that the file does not name: 16 reactions and 22 genes.
The model file names no subsystems; reactions are grouped by the subsystem or pathway that their identifiers have in BiGG, VMH, KEGG or MetaCyc, so a group may be only a fragment of its pathway.

- L-Aspartate + ATP <=> 4-Phospho-L-aspartate + ADP in the cytosol. Aspartate kinase (EC 2.7.2.4), encoded by k141_27_20 or k141_63_6.
- L-Aspartate 4-semialdehyde + NADP+ + Phosphate <=> 4-Phospho-L-aspartate + H+ + NADPH in the cytosol. Aspartate-semialdehyde dehydrogenase (EC 1.2.1.11), encoded by k141_74_189.
- L-Allo-threonine + NADP+ <=> L-2-Amino-3-oxobutanoate + H+ + NADPH in the cytosol. L-allo-threonine dehydrogenase (EC 1.1.1.381), encoded by k141_13_69.
- L-Homoserine + NADP+ <=> L-Aspartate 4-semialdehyde + H+ + NADPH in the cytosol. Homoserine dehydrogenase (NADPH) (EC 1.1.1.3), encoded by k141_63_6.
- L-Aspartate 4-semialdehyde + Pyruvate => 2,3-Dihydrodipicolinate + 2 H2O + H+ in the cytosol. Dihydrodipicolinate synthase, encoded by k141_70_3.
- 2,3-Dihydrodipicolinate + H+ + NADPH => NADP+ + 2,3,4,5-Tetrahydrodipicolinate in the cytosol. Dihydrodipicolinate reductase (NADPH) (EC 1.3.1.26), encoded by k141_62_53.
- H2O + Succinyl-CoA + 2,3,4,5-Tetrahydrodipicolinate => CoA + N-Succinyl-2-L-amino-6-oxoheptanedioate in the cytosol. Tetrahydrodipicolinate succinylase (EC 2.3.1.117), encoded by k141_27_130 or k141_35_2.
- 2-Oxoglutarate + N-Succinyl-LL-2,6-diaminoheptanedioate <=> L-Glutamate + N-Succinyl-2-L-amino-6-oxoheptanedioate in the cytosol. Succinyldiaminopimelate transaminase (EC 2.6.1.17), encoded by k141_12_211 or k141_51_6 or k141_59_24 or k141_63_23 or k141_69_280 or k141_74_64.
- ATP + L-Homoserine => ADP + H+ + O-Phospho-L-homoserine in the cytosol. Homoserine kinase (EC 2.7.1.39), no gene assigned.
- H2O + O-Phospho-L-homoserine => Phosphate + L-Threonine in the cytosol. Threonine synthase (EC 4.2.3.1), encoded by k141_63_8.
- L-Threonine => Acetaldehyde + Glycine in the cytosol. Threonine aldolase (EC 4.1.2.48, 4.1.2.5), encoded by k141_36_15 or k141_53_346 or k141_7_4.
- H2O + N-Succinyl-LL-2,6-diaminoheptanedioate => LL-2,6-Diaminoheptanedioate + Succinate in the cytosol. Succinyl-diaminopimelate desuccinylase (EC 3.5.1.18), encoded by k141_31_151.
- LL-2,6-Diaminoheptanedioate <=> Meso-2,6-Diaminoheptanedioate in the cytosol. Diaminopimelate epimerase (EC 5.1.1.7), encoded by k141_53_104.
- Meso-2,6-Diaminoheptanedioate + H+ => CO2 + L-Lysine in the cytosol. Diaminopimelate decarboxylase (EC 4.1.1.20), encoded by k141_27_19.
- H+ + L-Lysine => 1,5-Diaminopentane + CO2 in the cytosol. Lysine decarboxylase (EC 4.1.1.18), encoded by k141_64_233.
- L-Allo-threonine => Acetaldehyde + Glycine in the cytosol. L-allo-Threonine Aldolase, encoded by k141_36_15 or k141_53_346.

Subsystem: Threonine and Lysine Metabolism